One subsystem of 699034.5.PATRIC.KEGGprot.bhi (csbl/cdifficile_diet_interactions), a genome-scale metabolic model of an organism or community that the file does not name: 6 reactions and 1 gene.
The model file names no subsystems; reactions are grouped by the subsystem or pathway that their identifiers have in BiGG, VMH, KEGG or MetaCyc, so a group may be only a fragment of its pathway.
Gene identifiers with a prefix, such as cdf:CD630_09900, appear to be sequence matches in KEGG and can belong to other species.

- 2-(2'-Methylthio)ethylmalate ⇌ 3-(2'-Methylthio)ethylmalate in the cytosol. 2-(2'-methylthio)ethylmalate hydroxymutase (EC 5.4.4.-), encoded by cdf:CD630_09900.
- 2-(7'-Methylthio)heptylmalate ⇌ 3-(7'-Methylthio)heptylmalate in the cytosol. 2-(3'-methylthio)heptylmalate hydroxymutase (EC 5.4.4.-), encoded by cdf:CD630_09900.
- 2-(4'-Methylthio)butylmalate ⇌ 3-(4'-Methylthio)butylmalate in the cytosol. 2-(3'-methylthio)butylmalate hydroxymutase (EC 5.4.4.-), encoded by cdf:CD630_09900.
- 2-(5'-Methylthio)pentylmalate ⇌ 3-(5'-Methylthio)pentylmalate in the cytosol. 2-(3'-methylthio)pentylmalate hydroxymutase (EC 5.4.4.-), encoded by cdf:CD630_09900.
- 2-(6'-Methylthio)hexylmalate ⇌ 3-(6'-Methylthio)hexylmalate in the cytosol. 2-(3'-methylthio)hexylmalate hydroxymutase (EC 5.4.4.-), encoded by cdf:CD630_09900.
- 2-(3'-Methylthio)propylmalate ⇌ 3-(3'-Methylthio)propylmalate in the cytosol. 2-(3'-methylthio)propylmalate hydroxymutase (EC 5.4.4.-), encoded by cdf:CD630_09900.

Subsystem: Glucosinolate biosynthesis